Cardiolipin Biosynthesis CL(14:0/14:0/16:0/i-16:0) (SMP0273256)

Organism: Mus musculus
Category: Metabolite Pathway / Metabolic

Description
Cardiolipin (CL) is an important component of the inner mitochondrial membrane where it constitutes about 20% of the total lipid composition. It is essential for the optimal function of numerous enzymes that are involved in mitochondrial energy metabolism (Wikipedia). Cardiolipin biosynthesis occurs mainly in the mitochondria, but there also exists an alternative synthesis route for CDP-diacylglycerol that takes place in the endoplasmic reticulum. This second route may supplement this pathway. All membrane-localized enzymes are coloured dark green in the image. First, dihydroxyacetone phosphate (or glycerone phosphate) from glycolysis is used by the cytosolic enzyme glycerol-3-phosphate dehydrogenase [NAD(+)] to synthesize sn-glycerol 3-phosphate. Second, the mitochondrial outer membrane enzyme glycerol-3-phosphate acyltransferase esterifies an acyl-group to the sn-1 position of sn-glycerol 3-phosphate to form 1-acyl-sn-glycerol 3-phosphate (lysophosphatidic acid or LPA). Third, the enzyme 1-acyl-sn-glycerol-3-phosphate acyltransferase converts LPA into phosphatidic acid (PA or 1,2-diacyl-sn-glycerol 3-phosphate) by esterifying an acyl-group to the sn-2 position of the glycerol backbone. PA is then transferred to the inner mitochondrial membrane to continue cardiolipin synthesis. Fourth, magnesium-dependent phosphatidate cytidylyltransferase catalyzes the conversion of PA into CDP-diacylglycerol. Fifth, CDP-diacylglycerol--glycerol-3-phosphate 3-phosphatidyltransferase synthesizes phosphatidylglycerophosphate (PGP). Sixth, phosphatidylglycerophosphatase and protein-tyrosine phosphatase dephosphorylates PGP to form phosphatidylglycerol (PG). Last, cardiolipin synthase catalyzes the synthesis of cardiolipin by transferring a phosphatidyl group from a second CDP-diacylglycerol to PG. It requires a divalent metal cation cofactor.

Proteins
Glycerol-3-phosphate dehydrogenase [NAD(+)], cytoplasmic (Gpd1, P13707); Glycerol-3-phosphate dehydrogenase [NAD(+)], cytoplasmic (Gpd1, Q5DTS5); 1-Acyl-sn-glycerol-3-phosphate acyltransferase epsilon (Agpat5, Q9D1E8); 1-acyl-sn-glycerol-3-phosphate acyltransferase epsilon (Agpat5, Q8CGN6); Phosphatidate cytidylyltransferase 2 (Cds2, Q99L43); Phosphatidate cytidylyltransferase 2 (Cds2, Q6NSU1); CDP-diacylglycerol--glycerol-3-phosphate 3-phosphatidyltransferase, mitochondrial (Pgs1, Q8BHF7); CDP-diacylglycerol--glycerol-3-phosphate 3-phosphatidyltransferase, mitochondrial (Pgs1, Q8R4R7); Phosphatidylglycerophosphatase and protein-tyrosine phosphatase 1 (Ptpmt1, Q66GT5); Phosphatidylglycerophosphatase and protein-tyrosine phosphatase 1 (Ptpmt1, Q9D622); Glycerol-3-phosphate acyltransferase; Cardiolipin synthase

Genes in the diagram
Gpam, Crls1

Metabolites
CDP-DG(14:0/14:0); Coenzyme A; Cytidine monophosphate; Cytidine triphosphate; Dihydroxyacetone phosphate; Glycerol 3-phosphate; Hydrogen Ion; LysoPA(14:0/0:0); NAD; NADH; PA(14:0/14:0); PG(16:0/16:0); PGP(14:0/14:0); Phosphate; Pyrophosphate; Tetradecanoyl-CoA ; Water

Reactions among these elements
1. Dihydroxyacetone phosphate + NADH => Glycerol 3-phosphate + NAD; enzyme: Glycerol-3-phosphate dehydrogenase [NAD(+)], cytoplasmic (Gpd1)
2. CDP-DG(14:0/14:0) + Glycerol 3-phosphate => PGP(14:0/14:0) + Cytidine monophosphate; enzyme: CDP-diacylglycerol--glycerol-3-phosphate 3-phosphatidyltransferase, mitochondrial
3. Tetradecanoyl-CoA  + Glycerol 3-phosphate => Coenzyme A + LysoPA(14:0/0:0); enzyme: Glycerol-3-phosphate acyltransferase (Gpam), glycerol-3-phosphate acyltransferase
4. LysoPA(14:0/0:0) + Tetradecanoyl-CoA  => Coenzyme A + PA(14:0/14:0); enzyme: 1-Acyl-sn-glycerol-3-phosphate acyltransferase epsilon

References
PMID 3027100, PMID 3755721, PMID 3015943, PMID 1721057, PMID 16682971, PMID 16141072